Riboflavin metabolism in Paenibacillus massiliensis 2301065 = DSM 16942
Subsystem of 1122921.3 (emmamglass/ProbioticsAndWomensHealth), a genome-scale metabolic model of Paenibacillus massiliensis 2301065 = DSM 16942. It holds 11 reactions and 20 genes.
The model file names no subsystems; reactions are grouped by the subsystem or pathway that their identifiers have in BiGG, VMH, KEGG or MetaCyc, so a group may be only a fragment of its pathway.
Gene identifiers with a prefix, such as plen:EIM92_20900, appear to be sequence matches in KEGG and can belong to other species.

1. 5-amino-6-(5-phosphoribitylamino)uracil phosphatase, EC 3.1.3.-, 3.1.3.104
   5-Amino-6--5-phosphoribitylaminouracil + H2O => 4--1-D-Ribitylamino-5-aminouracil + Phosphate  (cytosol)
   Genes: plen:EIM92_20900 or afl:Aflv_2156 or tpar:AV541_00415 or tco:Theco_0859 or bwh:A9C19_15030 or vrm:44547418_00578 or eame:GXP68_00605 or bha:BH0497 or ppq:PPSQR21_041570 or erm:EYR00_04730

2. 5-amino-6-(D-ribitylamino)uracil butanedionetransferase, EC 2.5.1.78
   3-4-dihydroxy-2-butanone4-phosphate + 4--1-D-Ribitylamino-5-aminouracil => 2 H2O + Phosphate + H+ + 6-7-Dimethyl-8--1-D-ribityllumazine  (cytosol)
   Genes: pib:BBD41_04320

3. 6,7-Dimethyl-8-(1-D-ribityl)lumazine:6,7-dimethyl-8-(1-D-ribityl), EC 2.5.1.9
   2 6-7-Dimethyl-8--1-D-ribityllumazine + H+ => Riboflavin + 4--1-D-Ribitylamino-5-aminouracil  (cytosol)
   Genes: pcx:LPB68_03800

4. ATP:riboflavin 5'-phosphotransferase, EC 2.7.1.26
   Riboflavin + ATP <=> FMN + ADP  (cytosol)
   Genes: ppoy:RE92_02165 or sbr:SY1_23010

5. ATP:FMN adenylyltransferase, EC 2.7.7.2
   ATP + FMN => FAD + PPi  (cytosol)
   Genes: ppoy:RE92_02165 or sbr:SY1_23010

6. Fmn Hydrolase, EC 3.1.3.-, 3.1.3.102, 3.1.3.2
   H2O + FMN => Phosphate + H+ + Riboflavin  (cytosol)
   Genes: tpar:AV541_00415 or eame:GXP68_00605 or erm:EYR00_04730

7. GTP 7,8-8,9-dihydrolase (diphosphate-forming), EC 3.5.4.25
   3 H2O + GTP => 2,5-Diamino-6-(5'-phosphoribosylamino)-4-pyrimidineone + PPi + Formate + 3 H+  (cytosol)
   Genes: pta:HPL003_03285 or arn:CGK93_10245 or vro:BSZ04_04055 or pvo:PVOR_13279

8. 2,5-Diamino-6-hydroxy-4-(5-phosphoribosylamino)-pyrimidine 2-aminohydrolase, EC 3.5.4.26
   H2O + H+ + 2,5-Diamino-6-(5'-phosphoribosylamino)-4-pyrimidineone => 5-Amino-6--5-phosphoribosylaminouracil + NH3  (cytosol)
   Genes: saca:FFV09_11855

9. 5-Amino-6-(5-Phosphoribitylamino)Uracil:Nadp+ 1'-Oxidoreductase, EC 1.1.1.193
   NADP + 5-Amino-6--5-phosphoribitylaminouracil <=> NADPH + H+ + 5-Amino-6--5-phosphoribosylaminouracil  (cytosol)
   Genes: saca:FFV09_11855

10. Hydroquinone:oxygen oxidoreductase, EC 1.14.18.1
   O2 + 2 Quinol => 2 Chinone + 2 H2O  (cytosol)
   Genes: mdx:BTO20_18015

11. 3,4-Dihydroxy-2-butanone 4-phosphate synthase, EC 4.1.99.12
   D-Ribulose5-phosphate => Formate + H+ + 3-4-dihydroxy-2-butanone4-phosphate  (cytosol)
   Genes: pvo:PVOR_13279